Organism: Homo sapiens
Category: Metabolic

Description
A triglyceride (TG, triacylglycerol, TAG, or triacylglyceride) is an ester derived from glycerol and three fatty acids. Triglycerides are the main constituents of body fat in humans and other animals, as well as vegetable fat. They are also present in the blood to enable the bidirectional transference of adipose fat and blood glucose from the liver, and are a major component of human skin oils. (Wikipedia) De novo biosynthesis of triglycerides is also known as the phosphatidic acid pathway, and it is mainly associated with the liver and adipose tissue. All membrane-localized enzymes are coloured dark green in the image. First, dihydroxyacetone phosphate (or glycerone phosphate) from glycolysis is used by the cytosolic enzyme glycerol-3-phosphate dehydrogenase [NAD(+)] to synthesize sn-glycerol 3-phosphate. Second, the mitochondrial outer membrane enzyme glycerol-3-phosphate acyltransferase esterifies an acyl-group to the sn-1 position of sn-glycerol 3-phosphate to form 1-acyl-sn-glycerol 3-phosphate (lysophosphatidic acid or LPA). The next three steps are localized to the endoplasmic reticulum membrane. The enzyme 1-acyl-sn-glycerol-3-phosphate acyltransferase converts LPA into phosphatidic acid (1,2-diacyl-sn-glycerol 3-phosphate) by esterifying an acyl-group to the sn-2 position of the glycerol backbone. Next, magnesium-dependent phosphatidate phosphatase catalyzes the conversion of phosphatidic acid into diacylglycerol. Last, the enzyme diacylglycerol O-acyltransferase synthesizes triacylglycerol from diacylglycerol and a fatty acyl-CoA.

Reactions
1. NADH + Dihydroxyacetone phosphate + Hydrogen Ion => NAD + Glycerol 3-phosphate; catalysed by Glycerol-3-phosphate dehydrogenase [NAD(+)], cytoplasmic (GPD1)
2. Docosadienoyl-CoA + Glycerol 3-phosphate => Coenzyme A + LPA(22:2(13Z,16Z)/0:0); catalysed by Glycerol-3-phosphate acyltransferase 1, mitochondrial (GPAM)
3. Stearoyl-CoA + LPA(22:2(13Z,16Z)/0:0) => Coenzyme A + PA(22:2(13Z,16Z)/18:0); catalysed by 1-acyl-sn-glycerol-3-phosphate acyltransferase alpha (AGPAT1)
4. Water + PA(22:2(13Z,16Z)/18:0) => Phosphate + DG(22:2(13Z,16Z)/18:0/0:0); catalysed by Phosphatidate phosphatase LPIN1 (LPIN1)
5. Osbondoyl-CoA + DG(22:2(13Z,16Z)/18:0/0:0) => Coenzyme A + TG(22:2(13Z,16Z)/18:0/22:5(4Z,7Z,10Z,13Z,16Z)); catalysed by Diacylglycerol O-acyltransferase 1 (DGAT1)

Linked pathways
Glycolysis via Dihydroxyacetone phosphate

Proteins
Glycerol-3-phosphate acyltransferase 1, mitochondrial (GPAM, Q9HCL2); Glycerol-3-phosphate dehydrogenase [NAD(+)], cytoplasmic (GPD1, P21695); 1-acyl-sn-glycerol-3-phosphate acyltransferase alpha (AGPAT1, Q99943); Diacylglycerol O-acyltransferase 1 (DGAT1, O75907); Phosphatidate phosphatase LPIN1 (LPIN1, Q14693)

Metabolites
Coenzyme A; DG(22:2(13Z,16Z)/18:0/0:0); Dihydroxyacetone phosphate; Docosadienoyl-CoA; Glycerol 3-phosphate; Hydrogen Ion; LPA(22:2(13Z,16Z)/0:0); NAD; NADH; Osbondoyl-CoA; PA(22:2(13Z,16Z)/18:0); Phosphate; Stearoyl-CoA; TG(22:2(13Z,16Z)/18:0/22:5(4Z,7Z,10Z,13Z,16Z)); Water

References
PMID 18238778, PMID 21873652, PMID 16214399, PMID 8944226, PMID 24549054, PMID 7772607, PMID 14702039, PMID 17974005

Pathway: De Novo Triacylglycerol Biosynthesis TG(22:2(13Z,16Z)/18:0/22:5(4Z,7Z,10Z,13Z,16Z)) (SMP0025004, PW025879)